# Cardiolipin Biosynthesis CL(14:0/i-16:0/21:0/24:0) (SMP0278040)

Organism: Mus musculus
Category: Metabolite Pathway / Metabolic

## Summary
Cardiolipin (CL) is an important component of the inner mitochondrial membrane where it constitutes about 20% of the total lipid composition. It is essential for the optimal function of numerous enzymes that are involved in mitochondrial energy metabolism (Wikipedia). Cardiolipin biosynthesis occurs mainly in the mitochondria, but there also exists an alternative synthesis route for CDP-diacylglycerol that takes place in the endoplasmic reticulum. This second route may supplement this pathway. All membrane-localized enzymes are coloured dark green in the image. First, dihydroxyacetone phosphate (or glycerone phosphate) from glycolysis is used by the cytosolic enzyme glycerol-3-phosphate dehydrogenase [NAD(+)] to synthesize sn-glycerol 3-phosphate. Second, the mitochondrial outer membrane enzyme glycerol-3-phosphate acyltransferase esterifies an acyl-group to the sn-1 position of sn-glycerol 3-phosphate to form 1-acyl-sn-glycerol 3-phosphate (lysophosphatidic acid or LPA). Third, the enzyme 1-acyl-sn-glycerol-3-phosphate acyltransferase converts LPA into phosphatidic acid (PA or 1,2-diacyl-sn-glycerol 3-phosphate) by esterifying an acyl-group to the sn-2 position of the glycerol backbone. PA is then transferred to the inner mitochondrial membrane to continue cardiolipin synthesis. Fourth, magnesium-dependent phosphatidate cytidylyltransferase catalyzes the conversion of PA into CDP-diacylglycerol. Fifth, CDP-diacylglycerol--glycerol-3-phosphate 3-phosphatidyltransferase synthesizes phosphatidylglycerophosphate (PGP). Sixth, phosphatidylglycerophosphatase and protein-tyrosine phosphatase dephosphorylates PGP to form phosphatidylglycerol (PG). Last, cardiolipin synthase catalyzes the synthesis of cardiolipin by transferring a phosphatidyl group from a second CDP-diacylglycerol to PG. It requires a divalent metal cation cofactor.

## References
PMID 3027100, PMID 3755721, PMID 3015943, PMID 1721057, PMID 16682971, PMID 16141072